L-citrulline biosynthesis in Clostridium sp. HGF2
Subsystem of Generated by homology with MetaCyc database (JunGeng/Microbiota-D3), a genome-scale metabolic model of Clostridium sp. HGF2. It holds 3 reactions and 3 genes.

- ATP + L-glutamate → ADP + gamma-L-glutamyl 5-phosphate in the system. glutamate 5-kinase;gamma-glutamyl kinase (EC 2.7.2.11), encoded by WP_008817810.1. Rhea 14878; KEGG R00239.
- gamma-L-glutamyl 5-phosphate + NADPH + H+ → L-glutamate-5-semialdehyde + NADP+ + phosphate in the system. glutamate-5-semialdehyde dehydrogenase;gamma-glutamyl phosphate reductase (EC 1.2.1.41), encoded by WP_009588242.1. Rhea 19543; KEGG R03313.
- carbamoyl phosphate + L-ornithine ⇌ L-citrulline + H+ + phosphate in the system. L-ornithine carbamoyltransferase;ornithine carbamoyltransferase, catabolic (EC 2.1.3.3), encoded by WP_002611409.1. Rhea 19516; KEGG R01398.

Genes: WP_009588242.1, WP_008817810.1, WP_002611409.1